# Vancomycin resistance - Borreliella burgdorferi B31
KEGG pathway bbu01502
Organism: Borreliella burgdorferi B31 (Prokaryotes > Bacteria > Spirochaetota > Borreliella)
Projected from a reference pathway through KEGG orthologs, so not all of it need apply to this organism.
Class: Human Diseases > Drug resistance: antimicrobial

Genes:
  BB_0200: D-alanine--D-alanine ligase (D-alanylalanine synthetase)(D-Ala-D-Ala ligase) [K01921; EC 6.3.2.4]
  alr (BB_0160): alanine racemase [K01775; EC 5.1.1.1]
  BB_0304: UDP-N-acetylmuramoyl-tripeptide--D-alanyl-D-alanine ligase (UDP-MurNAc-pentapeptide synthetase) (D-alanyl-D-alanine-adding enzyme) [K01929; EC 6.3.2.10]
  mraY (BB_0303): phospho-N-acetylmuramoyl-pentapeptide-transferase [K01000; EC 2.7.8.13]
  murG (BB_0767): undecaprenyldiphospho-muramoylpentapeptide beta-N-acetylglucosaminyltransferase [K02563; EC 2.4.1.227]
  BB_0582: carboxypeptidase, putative [K07260; EC 3.4.17.14]
